AGORA2 Staphylococcus aureus A5948: Ubiquinone and other terpenoid-quinone biosynthesis
Organism: Staphylococcus aureus A5948
23 reactions and 10 genes.

1. Hydroxybenzoate octaprenyltransferase (HBZOPT), EC 2.5.1.39
   4-hydroxybenzoate + all-trans-Octaprenyl diphosphate => 3-Octaprenyl-4-hydroxybenzoate + Diphosphate  (cytosol)

2. Octaprenyl-hydroxybenzoate decarboxylase (OPHBDC), EC 4.1.1.-
   3-Octaprenyl-4-hydroxybenzoate + H+ => 2-Octaprenylphenol + CO2  (cytosol)

3. 2-Octaprenylphenol hydroxylase (anaerobic) (OPHHX3)
   2-Octaprenylphenol + 2 ATP + 3 H2O + NAD+ => 2-Octaprenyl-6-hydroxyphenol + 2 ADP + 3 H+ + NADH + 2 phosphate  (cytosol)

4. 2-octaprenyl-6-hydroxyphenol methylase (OHPHM), EC 2.1.1.222, 2.1.1.64
   2-Octaprenyl-6-hydroxyphenol + S-Adenosyl-L-methionine => 2-Octaprenyl-6-methoxyphenol + S-Adenosyl-L-homocysteine + H+  (cytosol)

5. 2-octaprenyl-6-methoxyphenol hydroxylase (anaerobic) (OMPHHX3), EC 1.14.13.-
   2-Octaprenyl-6-methoxyphenol + 2 ATP + 3 H2O + NAD+ => 2-Octaprenyl-6-methoxy-1,4-benzoquinol + 2 ADP + 3 H+ + NADH + 2 phosphate  (cytosol)

6. 2-Octaprenyl-6-methoxy-benzoquinol methylase (OMBZLM), EC 2.1.1.201
   2-Octaprenyl-6-methoxy-1,4-benzoquinol + S-Adenosyl-L-methionine => 2-Octaprenyl-3-methyl-6-methoxy- 1,4-benzoquinol + S-Adenosyl-L-homocysteine + H+  (cytosol)

7. 2-Octaprenyl-3-methyl-6-methoxy-1,4-benzoquinol hydroxylase (anaerobic) (OMMBLHX3), EC 1.14.13.-
   2-Octaprenyl-3-methyl-6-methoxy- 1,4-benzoquinol + 2 ATP + 3 H2O + NAD+ => 2-Octaprenyl-3-methyl-5-hydroxy-6-methoxy-1,4-benzoquinol + 2 ADP + 3 H+ + NADH + 2 phosphate  (cytosol)

8. 3-Dimethylubiquinonol 3-methyltransferase (DMQMT), EC 2.1.1.64
   2-Octaprenyl-3-methyl-5-hydroxy-6-methoxy-1,4-benzoquinol + S-Adenosyl-L-methionine => S-Adenosyl-L-homocysteine + H+ + Ubiquinol-8  (cytosol)

9. S-adenosylmethione,2-demthylmenaquinone methyltransferase (menaquinone 7) (AMMQT72)
   S-Adenosyl-L-homocysteine + Menaquinol 7 + NADP+ => 2-Demethylmenaquinone 7 + S-Adenosyl-L-methionine + NADPH  (cytosol)

10. 1,4-dihydroxy-2-naphthoate polyprenyltransferase (DHNAOT7), EC 2.5.1.74
   2-Demethylmenaquinone 7 + CO2 + NADH + Diphosphate => 1,4-Dihydroxy-2-naphthoate + all-trans-Heptaprenyl diphosphate + NAD+  (cytosol)

11. 1,4-dihydroxy-2-naphthoate octaprenyltransferase (DHNAOT)
   1,4-Dihydroxy-2-naphthoate + all-trans-Octaprenyl diphosphate => 2-Demethylmenaquinone 8 + CO2 + H+ + Diphosphate  (cytosol)
   Genes: 553567.3.1508.peg

12. S-adenosylmethione:2-demthylmenaquinone methyltransferase (menaquinone 8) (AMMQT8r)
   2-Demethylmenaquinone 8 + S-Adenosyl-L-methionine <=> S-Adenosyl-L-homocysteine + H+ + Menaquinone 8  (cytosol)
   Genes: 553567.3.613.peg or 553567.3.1189.peg

13. 1,4-dihydroxy-2-naphthoate octaprenyltransferase (DHNAOT4), EC 2.5.1.74
   1,4-Dihydroxy-2-naphthoate + H+ + all-trans-Octaprenyl diphosphate => 2-Demethylmenaquinol 8 + CO2 + Diphosphate  (cytosol)

14. S-adenosylmethione:2-demthylmenaquinole methyltransferase (menaquinone 8) (AMMQLT8), EC 2.1.1.163
   2-Demethylmenaquinol 8 + S-Adenosyl-L-methionine => S-Adenosyl-L-homocysteine + H+ + Menaquinol 8  (cytosol)

15. 2 succinyl 6 hydroxy 2 4 cyclohexadiene 1 carboxylate synthase (2S6HCC), EC 4.2.99.20, 2.2.1.9
   2-Oxoglutarate + H+ + Isochorismate <=> 2-Succinyl-6-hydroxy-2,4-cyclohexadiene-1-carboxylate + CO2 + Pyruvate  (cytosol)

16. O-succinylbenzoate-CoA synthase (SUCBZS), EC 4.2.1.-
   2-Succinyl-6-hydroxy-2,4-cyclohexadiene-1-carboxylate => H2O + o-Succinylbenzoate  (cytosol)
   Genes: SAGG_RS13210

17. o-succinylbenzoate-CoA ligase (SUCBZL), EC 6.2.1.26
   ATP + CoA + o-Succinylbenzoate => AMP + Diphosphate + O-Succinylbenzoyl-CoA  (cytosol)
   Genes: 553567.3.1397.peg

18. 1,4-dihydroxy-2-naphthoyl-CoA synthase (DHNAS)
   H+ + O-Succinylbenzoyl-CoA => 1,4-Dihydroxy-2-naphthoyl-CoA + H2O  (cytosol)
   Genes: SAGG_RS13710

19. 1,4-dihydroxy-2-naphthoyl-CoA hydrolase (NCOAH)
   1,4-Dihydroxy-2-naphthoyl-CoA + H2O => CoA + 1,4-Dihydroxy-2-naphthoate + H+  (cytosol)
   Genes: 553567.3.1608.peg

20. naphthoate synthase (NPHS), EC 4.1.3.36
   O-Succinylbenzoyl-CoA => CoA + 1,4-Dihydroxy-2-naphthoate  (cytosol)
   Genes: 553567.3.1504.peg

21. 4-hydroxybenzoate:pyruvate ligase, reversible (4HPL)
   4-hydroxybenzoate + Pyruvate <=> chorismate  (cytosol)

22. isochorismate synthase (ICHORS), EC 5.4.99.6
   chorismate <=> Isochorismate  (cytosol)
   Genes: 553567.3.1507.peg

23. 2-succinyl-5-enolpyruvyl-6-hydroxy-3-cyclohexene-1-carboxylic-acid synthase (SEPHCHS), EC 2.2.1.9
   2-Oxoglutarate + H+ + Isochorismate => 2-Succinyl-5-enolpyruvyl-6-hydroxy-3-cyclohexene-1-carboxylate + CO2  (cytosol)
   Genes: 553567.3.1506.peg

Genes: 553567.3.613.peg, 553567.3.1189.peg, 553567.3.1508.peg, SAGG_RS13710, 553567.3.1507.peg, 553567.3.1608.peg, 553567.3.1504.peg, 553567.3.1506.peg, 553567.3.1397.peg, SAGG_RS13210